L-tryptophan degradation X (mammalian, via tryptamine) in Enterococcus faecalis
Subsystem of KB1 (AGStecher/OMM12-Resource), a genome-scale metabolic model of Enterococcus faecalis. It holds 42 reactions and 4 genes.

1. 2,5-dioxopentanoate:NADP+ 5-oxidoreductase, EC 1.2.1.3, 1.1.1.70
   H2O + NADP + 2,5-Dioxopentanoate <=> 2 H+ + 2-Oxoglutarate + NADPH  (cytosol)
   Genes: QQR11082_1 or QQR12626_1

2. Acetaldehyde:NAD+ oxidoreductase, EC 1.2.1.5
   H2O + NAD + Acetaldehyde => 2 H+ + NADH + Acetate  (cytosol)
   Genes: QQR11082_1 or QQR12626_1

3. 3-aminopropanal:NAD+ oxidoreductase, EC 1.2.1.5
   2 H+ + NADH + beta-Alanine <=> H2O + NAD + 3-Aminopropanal  (cytosol)
   Genes: QQR11082_1 or QQR12626_1

4. D-Glyceraldehyde:NAD+ oxidoreductase, EC 1.2.1.3, 1.1.1.70
   H2O + NAD + D-Glyceraldehyde => 2 H+ + NADH + Glycerate  (cytosol)
   Genes: QQR11082_1 or QQR12626_1

5. 4-Aminobutyraldehyde:NAD+ oxidoreductase, EC 1.2.1.3, 1.1.1.70
   H2O + NADP + 4-Aminobutanal => 2 H+ + NADPH + GABA  (cytosol)
   Genes: QQR11082_1 or QQR12626_1

6. Tryptamine:oxygen oxidoreductase(deaminating)(flavin-containing), EC 1.4.3.4, 1.4.3.9
   H2O + O2 + Tryptamine => H2O2 + NH3 + Indoleacetaldehyde  (cytosol)
   Genes: QQR12968_1

7. Indole-3-acetaldehyde:NAD+ oxidoreductase, EC 1.2.1.3, 1.1.1.70
   H2O + NAD + Indoleacetaldehyde <=> 2 H+ + NADH + Indoleacetate  (cytosol)
   Genes: QQR11082_1 or QQR12626_1

8. indole-3-ethanol:NADP+ oxidoreductase, EC 1.1.1.2
   NADP + Tryptophol <=> H+ + NADPH + Indoleacetaldehyde  (cytosol)
   Genes: QQR11027_1

9. Tyramine:oxygen oxidoreductase(deaminating)(flavin-containing), EC 1.4.3.4, 1.4.3.9
   H2O + O2 + Tyramine => H2O2 + NH3 + 4-Hydroxyphenylacetaldehyde  (cytosol)
   Genes: QQR12968_1

10. Aminoacetone:oxygen oxidoreductase(deaminating)(flavin-containing), EC 1.4.3.4, 1.4.3.9
   H2O + O2 + Aminoacetone => H2O2 + NH3 + 2-Oxopropanal  (cytosol)
   Genes: QQR12968_1

11. 4-[(1R)-2-Amino-1-hydroxyethyl]-1,2-benzenediol:oxygen oxidoreductase(deaminating)(flavin-containing), EC 1.4.3.4, 1.4.3.9
   H2O + O2 + Arterenol => H2O2 + NH3 + 3,4-Dihydroxymandelaldehyde  (cytosol)
   Genes: QQR12968_1

12. 3,4-Dihydroxymandelaldehyde:NAD+ oxidoreductase, EC 1.2.1.5
   H2O + NAD + 3,4-Dihydroxymandelaldehyde <=> 2 H+ + NADH + Dihydroxymandelic acid  (cytosol)
   Genes: QQR11082_1 or QQR12626_1

13. 4-aminobutanal:NAD+ 1-oxidoreductase, EC 1.2.1.19, 1.5.1.35
   H2O + NAD + 4-Aminobutanal => 2 H+ + NADH + GABA  (cytosol)
   Genes: QQR11082_1 or QQR12626_1

14. Phenethylamine:oxygen oxidoreductase (deaminating), EC 1.4.3.4, 1.4.3.9
   H2O + O2 + Phenethylamine => H2O2 + NH3 + alpha-Tolualdehyde  (cytosol)
   Genes: QQR12968_1

15. 5-Hydroxytryptamine:oxygen oxidoreductase(deaminating)(flavin-containing), EC 1.4.3.4, 1.4.3.9
   H2O + O2 + Serotonin => H2O2 + NH3 + 5-Hydroxyindoleacetaldehyde  (cytosol)
   Genes: QQR12968_1

16. 5-Hydroxyindoleacetaldehyde:NAD+ oxidoreductase, EC 1.2.1.3, 1.1.1.70
   H2O + NAD + 5-Hydroxyindoleacetaldehyde <=> 2 H+ + NADH + 5-Hydroxyindoleacetate  (cytosol)
   Genes: QQR11082_1 or QQR12626_1

17. 4-[(1R)-1-Hydroxy-2-(methylamino)ethyl]-1,2-benzenediol:oxygen oxidoreductase(deaminating)(flavin-containing), EC 1.4.3.4, 1.4.3.9
   H2O + O2 + L-Adrenaline => H2O2 + Methanamine + 3,4-Dihydroxymandelaldehyde  (cytosol)
   Genes: QQR12968_1

18. 2-Propyn-1-al:NAD+ oxidoreductase, EC 1.2.1.3, 1.1.1.70
   H2O + NAD + 2-Propyn-1-al <=> 2 H+ + NADH + Propynoate  (cytosol)
   Genes: QQR11082_1 or QQR12626_1

19. D-Glucuronolactone:NAD+ oxidoreductase, EC 1.2.1.3, 1.1.1.70
   2 H2O + NAD + Glucurone => 3 H+ + NADH + D-Glucarate  (cytosol)
   Genes: QQR11082_1 or QQR12626_1

20. 4-Trimethylammoniobutanal:NAD+ 1-oxidoreductase, EC 1.2.1.47
   H2O + NAD + 4-Trimethylammoniobutanal <=> 2 H+ + NADH + gamma-butyrobetaine  (cytosol)
   Genes: QQR11082_1 or QQR12626_1

21. (S)-Methylmalonate semialdehyde:NAD+ oxidoreductase, EC 1.2.1.3, 1.1.1.70
   H2O + NAD + 3-Oxo-2-methylpropanoate <=> 2 H+ + NADH + Methylmalonate  (cytosol)
   Genes: QQR11082_1 or QQR12626_1

22. N-Acetylputrescine:oxygen oxidoreductase(deaminating)(flavin-containing), EC 1.4.3.4, 1.4.3.9
   H2O + O2 + N-Acetylputrescine => H2O2 + NH3 + N4-Acetylaminobutanal  (cytosol)
   Genes: QQR12968_1

23. N4-Acetylaminobutanal:NAD+ oxidoreductase, EC 1.2.1.3, 1.1.1.70
   H2O + NAD + N4-Acetylaminobutanal <=> 2 H+ + NADH + 4-Acetamidobutanoate  (cytosol)
   Genes: QQR11082_1 or QQR12626_1

24. Imidazole acetaldehyde:NAD+ oxidoreductase, EC 1.2.1.3, 1.1.1.70
   H2O + NAD + Imidazole acetaldehyde <=> 2 H+ + NADH + 4-Imidazoleacetate  (cytosol)
   Genes: QQR11082_1 or QQR12626_1

25. 4-(2-Aminoethyl)-1,2-benzenediol:oxygen oxidoreductase(deaminating)(flavin-containing), EC 1.4.3.4, 1.4.3.9
   H2O + O2 + Dopamine => H2O2 + NH3 + Protocatechuatealdehyde  (cytosol)
   Genes: QQR12968_1

26. 3,4-Dihydroxyphenylacetaldehyde:NAD+ oxidoreductase, EC 1.2.1.29
   H2O + NAD + Protocatechuatealdehyde <=> 2 H+ + NADH + Homoprotocatechuate  (cytosol)
   Genes: QQR11082_1 or QQR12626_1

27. 3alpha,7alpha-Dihydroxy-5beta-cholestan-26-al:NAD+ oxidoreductase, EC 1.2.1.3, 1.1.1.70
   H2O + NAD + 3alpha,7alpha-Dihydroxy-5beta-cholestan-26-al <=> 2 H+ + NADH + 3alpha,7alpha-Dihydroxy-5beta-cholestanate  (cytosol)
   Genes: QQR11082_1 or QQR12626_1

28. N-Methylhistamine:oxygen oxidoreductase (deaminating) (copper-containing), EC 1.4.3.4, 1.4.3.9
   H2O + O2 + 3-Methylhistamine => H2O2 + NH3 + Methylimidazoleacetaldehyde  (cytosol)
   Genes: QQR12968_1

29. 3-Methoxytyramine:oxygen oxidoreductase (deaminating) (copper-containing), EC 1.4.3.4, 1.4.3.9
   H2O + O2 + 3-Methoxytyramine => H2O2 + NH3 + 3-Methoxy-4-hydroxyphenylacetaldehyde  (cytosol)
   Genes: QQR12968_1

30. L-Normetanephrine:oxygen oxidoreductase (deaminating) (copper-containing), EC 1.4.3.4, 1.4.3.9
   H2O + O2 + L-Normetanephrine => H2O2 + NH3 + 3-Methoxy-4-hydroxyphenylglycolaldehyde  (cytosol)
   Genes: QQR12968_1

31. 3-Methoxy-4-hydroxyphenylglycolaldehyde:NAD+ oxidoreductase, EC 1.2.1.5
   H2O + NAD + 3-Methoxy-4-hydroxyphenylglycolaldehyde <=> 2 H+ + NADH + Vanillylmandelic acid  (cytosol)
   Genes: QQR11082_1 or QQR12626_1

32. L-Metanephrine:oxygen oxidoreductase (deaminating) (flavin-containing), EC 1.4.3.4, 1.4.3.9
   H2O + O2 + L-Metanephrine => H2O2 + Methanamine + 3-Methoxy-4-hydroxyphenylglycolaldehyde  (cytosol)
   Genes: QQR12968_1

33. 3-Hydroxykynurenamine:oxygen oxidoreductase(deaminating)(flavin-containing), EC 1.4.3.4, 1.4.3.9
   O2 + 3-Hydroxykynurenamine => H2O2 + NH3 + Quinoline-4,8-diol  (cytosol)
   Genes: QQR12968_1

34. 5-Hydroxykynurenamine:oxygen oxidoreductase(deaminating)(flavin-containing), EC 1.4.3.4, 1.4.3.9
   O2 + 5-Hydroxykynurenamine => H2O2 + NH3 + Quinoline-4,6-diol  (cytosol)
   Genes: QQR12968_1

35. Chloroacetaldehyde:NAD+ oxidoreductase, EC 1.2.1.3, 1.1.1.70
   H2O + NAD + 2-Chloroethanal <=> 2 H+ + NADH + Chloroacetic acid  (cytosol)
   Genes: QQR11082_1 or QQR12626_1

36. Aldehyde:NAD+ oxidoreductase, EC 1.2.1.3, 1.1.1.70
   H2O + NAD + Perillaldehyde <=> 2 H+ + NADH + Perillic acid  (cytosol)
   Genes: QQR11082_1 or QQR12626_1

37. 1-octanal dehydrogenase (NAD+), EC 1.2.1.3, 1.1.1.70
   H2O + NAD + octanal <=> 2 H+ + NADH + octanoate  (cytosol)
   Genes: QQR11082_1 or QQR12626_1

38. fatty aldehyde dehydrogenase, EC 1.2.1.3, 1.1.1.70
   H2O + NAD + 1-Octanal <=> 2 H+ + NADH + octanoate  (cytosol)
   Genes: QQR11082_1 or QQR12626_1

39. didemethylcitalopram:oxygen oxidoreductase(deaminating)(flavin-containing), EC 1.4.3.4, 1.4.3.9
   H2O + O2 + Didemethylcitalopram => H2O2 + NH3 + Citalopram aldehyde  (cytosol)
   Genes: QQR12968_1

40. Citalopram:oxygen oxidoreductase(deaminating)(flavin-containing), EC 1.4.3.4, 1.4.3.9
   H2O + O2 + Citalopram => H2O2 + Citalopram aldehyde + (CH3)2NH  (cytosol)
   Genes: QQR12968_1

41. Demethylcitalopram:oxygen oxidoreductase(deaminating)(flavin-containing), EC 1.4.3.4, 1.4.3.9
   H2O + O2 + Demethylcitalopram => H2O2 + Methanamine + Citalopram aldehyde  (cytosol)
   Genes: QQR12968_1

42. 3-Butyn-1-al:NAD+ oxidoreductase, EC 1.2.1.3, 1.1.1.70
   H2O + NAD + 3-Butyn-1-al <=> 2 H+ + NADH + 3-Butynoate  (cytosol)
   Genes: QQR11082_1 or QQR12626_1